De Novo Triacylglycerol Biosynthesis TG(22:0/18:3(9Z,12Z,15Z)/22:5(4Z,7Z,10Z,13Z,16Z)) (PW155159)

Organism: Bos taurus
Category: Metabolic
Propagated by homology from PW020830

Summary
A triglyceride (TG, triacylglycerol, TAG, or triacylglyceride) is an ester derived from glycerol and three fatty acids. Triglycerides are the main constituents of body fat in humans and other animals, as well as vegetable fat. They are also present in the blood to enable the bidirectional transference of adipose fat and blood glucose from the liver, and are a major component of human skin oils. (Wikipedia) De novo biosynthesis of triglycerides is also known as the phosphatidic acid pathway, and it is mainly associated with the liver and adipose tissue. All membrane-localized enzymes are coloured dark green in the image. First, dihydroxyacetone phosphate (or glycerone phosphate) from glycolysis is used by the cytosolic enzyme glycerol-3-phosphate dehydrogenase [NAD(+)] to synthesize sn-glycerol 3-phosphate. Second, the mitochondrial outer membrane enzyme glycerol-3-phosphate acyltransferase esterifies an acyl-group to the sn-1 position of sn-glycerol 3-phosphate to form 1-acyl-sn-glycerol 3-phosphate (lysophosphatidic acid or LPA). The next three steps are localized to the endoplasmic reticulum membrane. The enzyme 1-acyl-sn-glycerol-3-phosphate acyltransferase converts LPA into phosphatidic acid (1,2-diacyl-sn-glycerol 3-phosphate) by esterifying an acyl-group to the sn-2 position of the glycerol backbone. Next, magnesium-dependent phosphatidate phosphatase catalyzes the conversion of phosphatidic acid into diacylglycerol. Last, the enzyme diacylglycerol O-acyltransferase synthesizes triacylglycerol from diacylglycerol and a fatty acyl-CoA.

Reactions among these elements
1. Dihydroxyacetone phosphate + NADH => Glycerol 3-phosphate + NAD; enzyme: Glycerol-3-phosphate dehydrogenase [NAD(+)], cytoplasmic (GPD1)
2. Docosanoyl-CoA + Glycerol 3-phosphate => Coenzyme A + LysoPA(22:0/0:0); enzyme: Glycerol-3-phosphate acyltransferase (GNPAT)
3. LysoPA(22:0/0:0) + α-Linolenoyl-CoA => Coenzyme A + PA(22:0/18:3(9Z,12Z,15Z)); enzyme: 1-Acyl-sn-glycerol-3-phosphate acyltransferase
4. PA(22:0/18:3(9Z,12Z,15Z)) + Water => DG(22:0/18:3(9Z,12Z,15Z)/0:0) + Phosphate; enzyme: Phosphatidate phosphatase
5. DG(22:0/18:3(9Z,12Z,15Z)/0:0) + Osbondoyl-CoA => TG(22:0/18:3(9Z,12Z,15Z)/22:5(4Z,7Z,10Z,13Z,16Z)) + Coenzyme A; enzyme: Diacylglycerol O-acyltransferase

Proteins
Glycerol-3-phosphate dehydrogenase [NAD(+)], cytoplasmic (GPD1, Q5EA88)

Metabolites
Coenzyme A; DG(22:0/18:3(9Z,12Z,15Z)/0:0); Dihydroxyacetone phosphate; Docosanoyl-CoA; Glycerol 3-phosphate; Hydrogen Ion; LysoPA(22:0/0:0); NAD; NADH; Osbondoyl-CoA; PA(22:0/18:3(9Z,12Z,15Z)); Phosphate; TG(22:0/18:3(9Z,12Z,15Z)/22:5(4Z,7Z,10Z,13Z,16Z)); Water; α-Linolenoyl-CoA